One subsystem of 712118.0 (lanl/friendlyNets), a genome-scale metabolic model of Actinomyces sp. oral taxon 172: 10 reactions and 10 genes.
The model file names no subsystems; reactions are grouped by the subsystem or pathway that their identifiers have in BiGG, VMH, KEGG or MetaCyc, so a group may be only a fragment of its pathway.

- D-Ribose + ATP => ADP + H+ + ribose-5-phosphate in the cytosol. ATP:D-ribose 5-phosphotransferase (EC 2.7.1.15), encoded by ERH21551.1.
- ribose-5-phosphate <=> D-Ribulose5-phosphate in the cytosol. D-ribose-5-phosphate aldose-ketose-isomerase (EC 5.3.1.6), encoded by ERH27009.1 or ERH23140.1.
- D-Ribulose5-phosphate <=> D-Xylulose5-phosphate in the cytosol. D-Ribulose-5-phosphate 3-epimerase (EC 5.1.3.1), encoded by ERH32218.1.
- Glyceraldehyde3-phosphate + Sedoheptulose7-phosphate <=> ribose-5-phosphate + D-Xylulose5-phosphate in the cytosol. Sedoheptulose-7-phosphate:D-glyceraldehyde-3-phosphate glycolaldehyde transferase (EC 2.2.1.1), encoded by ERH32185.1.
- ATP + ribose-5-phosphate <=> AMP + H+ + PRPP in the cytosol. ATP:D-ribose-5-phosphate diphosphotransferase (EC 2.7.6.1), encoded by ERH24555.1.
- 6-phospho-D-glucono-1-5-lactone + H2O => H+ + 6-Phospho-D-gluconate in the cytosol. 6-Phospho-D-glucono-1,5-lactone lactonohydrolase (EC 3.1.1.31), encoded by ERH28894.1.
- NADP + 6-Phospho-D-gluconate => NADPH + CO2 + D-Ribulose5-phosphate in the cytosol. 6-Phospho-D-gluconate:NADP+ 2-oxidoreductase (decarboxylating) (EC 1.1.1.351, 1.1.1.44), encoded by ERH26230.1.
- deoxyribose-5-phosphate <=> Acetaldehyde + Glyceraldehyde3-phosphate in the cytosol. 2-deoxy-D-ribose-5-phosphate acetaldehyde-lyase (D-glyceraldehyde-3-phosphate-forming) (EC 4.1.2.4), encoded by ERH24806.1.
- Sedoheptulose7-phosphate + Glyceraldehyde3-phosphate <=> D-fructose-6-phosphate + D-Erythrose4-phosphate in the cytosol. sedoheptulose-7-phosphate:D-glyceraldehyde-3-phosphate glyceronetransferase (EC 2.2.1.2), encoded by ERH32081.1.
- ADP + H+ + deoxyribose-5-phosphate <=> Thyminose + ATP in the cytosol. Deoxyribokinase (EC 2.7.1.15), encoded by ERH21551.1.

Subsystem: Pentose phosphate pathway